AGORA2 Bacteroides vulgatus ERR2230134: Thiamine metabolism
Organism: Bacteroides vulgatus ERR2230134
8 reactions and 9 genes.

1. 4-amino-5-hydroxymethyl-2-methylpyrimidine synthetase
   5-amino-1-(5-phospho-D-ribosyl)imidazole + Water -> 4-Amino-5-hydroxymethyl-2-methylpyrimidine + glycolaldehyde + 0.5 O2 + hydrogenphosphate  (cytosol)
   Genes: ERR2230134.contigs.RAST.CDS.877
   MetaNetX MNXR80464

2. hydroxymethylpyrimidine kinase (ATP), EC 2.7.1.49
   4-Amino-5-hydroxymethyl-2-methylpyrimidine + ATP -> 4-Amino-2-methyl-5-phosphomethylpyrimidine + ADP + proton  (cytosol)
   Genes: ERR2230134.contigs.RAST.CDS.1927
   MetaNetX MNXR2985

3. phosphomethylpyrimidine kinase, EC 2.7.4.7
   4-Amino-2-methyl-5-phosphomethylpyrimidine + ATP -> 2-Methyl-4-amino-5-hydroxymethylpyrimidine diphosphate + ADP  (cytosol)
   Genes: ERR2230134.contigs.RAST.CDS.1927
   MetaNetX MNXR69768

4. thiamine-phosphate diphosphorylase, EC 2.5.1.3
   2-Methyl-4-amino-5-hydroxymethylpyrimidine diphosphate + 4-Methyl-5-(2-phosphoethyl)-thiazole + proton -> Diphosphate + Thiamin monophosphate  (cytosol)
   Genes: ERR2230134.contigs.RAST.CDS.875
   MetaNetX MNXR55960

5. thiamine-phosphate kinase, EC 2.7.4.16
   ATP + Thiamin monophosphate -> ADP + Thiamine diphosphate  (cytosol)
   Genes: ERR2230134.contigs.RAST.CDS.324

6. 4-amino-2-methyl-5-phosphomethylpyrimidine synthetase
   5-amino-1-(5-phospho-D-ribosyl)imidazole + Water + Nicotinamide adenine dinucleotide -> 4-Amino-2-methyl-5-phosphomethylpyrimidine + 2 Formate + 3 proton + Nicotinamide adenine dinucleotide - reduced  (cytosol)
   MetaNetX MNXR68362

7. thiazole phosphate synthesis
   ATP + L-cysteine + 1-deoxy-D-xylulose 5-phosphate + L-tyrosine -> 4-Hydroxy-benzyl alcohol + 4-Methyl-5-(2-phosphoethyl)-thiazole + L-alanine + AMP + Carbon dioxide + Water + proton + Diphosphate  (cytosol)
   Genes: ERR2230134.contigs.RAST.CDS.881 and ERR2230134.contigs.RAST.CDS.876 and unknown gene and ERR2230134.contigs.RAST.CDS.874 and unknown gene and ERR2230134.contigs.RAST.CDS.2619
   MetaNetX MNXR69971

8. Thiamin Pyrophosphokinase (Ec 2.7.6.2)
   ATP + Thiamin -> AMP + proton + Thiamine diphosphate  (cytosol)
   Genes: ERR2230134.contigs.RAST.CDS.1781
   KEGG R00619; MetaNetX MNXR104886